One subsystem of Path2Models BMID000000140633, a genome-scale metabolic model of Buchnera aphidicola str. Ak (Acyrthosiphon kondoi): 1 reaction and 1 gene.
The model assigns no subsystems; reactions are grouped by the KEGG pathway of their KEGG reaction, so a group may be only a fragment of its pathway. Arrows are two-way because the pipeline did not curate directions.

reaction | equation | compartment | EC | gene rule | PMID
1D-myo-Inositol 3-phosphate phosphohydrolase | H2O + 1D-myo-inositol 3-phosphate(2-) <-> myo-inositol + phosphate | intracellular | 3.1.3.25 | BAKON_287 | -

Subsystem: Streptomycin biosynthesis